626940.1115 (emmamglass/ProbioticsAndWomensHealth): Phenylalanine, tyrosine and tryptophan biosynthesis
Organism: Phascolarctobacterium succinatutens
20 reactions and 29 genes.
The model file names no subsystems; reactions are grouped by the subsystem or pathway that their identifiers have in BiGG, VMH, KEGG or MetaCyc, so a group may be only a fragment of its pathway.
The model names genes by KEGG entries, such as dov:DSCO28_33870. These are probably homologs, not this organism's own genes.

1. 2-amino-3,7-dideoxy-D-threo-hept-6-ulosonate synthase, EC 2.2.1.-, 2.2.1.10, 4.1.2.-
   L-Aspartate4-semialdehyde + 6-deoxy-5-ketofructose 1-phosphate <-> Hydroxypyruvaldehyde phosphate + 2-Amino-3,7-dideoxy-D-threo-hept-6-ulosonic acid  (cytosol)
   Genes: dov:DSCO28_33870

2. L-Arogenate hydro-lyase (decarboxylating), EC 4.2.1.51, 4.2.1.91
   Pretyrosine + H+ -> L-Phenylalanine + H2O + CO2  (cytosol)
   Genes: ful:C4N20_13790 or spt:SPA1000 or ncb:C0V82_24565 or ipo:Ilyop_1568 or bbay:A4V04_08065 or pfac:PFJ30894_02033 or pfac:PFJ30894_00976

3. Dahpsyn-Rxn.N, EC 2.5.1.54, 4.1.2.15
   Phosphoenolpyruvate + D-Erythrose4-phosphate + H2O -> DAHP + Phosphate  (cytosol)
   Genes: meg:DKB62_04185 or pfac:PFJ30894_00971

4. 3-Dehydroquinate-Synthase-Rxn.D, EC 4.2.3.4
   DAHP -> Phosphate + 5-Dehydroquinate  (cytosol)
   Genes: pfac:PFJ30894_00973

5. 3-DEHYDROQUINATE-DEHYDRATASE-RXN, EC 4.2.1.10
   5-Dehydroquinate <-> 3-Dehydroshikimate + H2O  (cytosol)
   Genes: pfac:PFJ30894_00979

6. Shikimate 5-Dehydrogenase, EC 1.1.1.25, 1.1.1.282
   Shikimate + NADP <-> NADPH + H+ + 3-Dehydroshikimate  (cytosol)
   Genes: pfac:PFJ30894_00977 or ptp:RCA23_c30470

7. L-arogenate:2-oxoglutarate aminotransferase, EC 2.6.1.57, 2.6.1.78
   Oxaloacetate + Pretyrosine <-> L-Aspartate + Prephenate  (cytosol)
   Genes: pfac:PFJ30894_01839 or mdv:C5Q96_00430

8. Prephenate Dehydratase, EC 4.2.1.51, 4.2.1.91
   Prephenate + H+ -> Phenylpyruvate + H2O + CO2  (cytosol)
   Genes: ful:C4N20_13790 or spt:SPA1000 or ncb:C0V82_24565 or ipo:Ilyop_1568 or bbay:A4V04_08065 or pfac:PFJ30894_02033 or pfac:PFJ30894_00976

9. Prephenate Dehydrogenase, EC 1.3.1.12
   NAD + Prephenate -> NADH + CO2 + p-hydroxyphenylpyruvate  (cytosol)
   Genes: pfac:PFJ30894_00972

10. ATP:shikimate 3-phosphotransferase, EC 2.7.1.71
   ATP + Shikimate <-> ADP + H+ + 3-phosphoshikimate  (cytosol)
   Genes: pfac:PFJ30894_00978

11. 3-Phosphoshikimate 1-Carboxyvinyltransferase, EC 2.5.1.19
   3-phosphoshikimate + Phosphoenolpyruvate -> Phosphate + 5-O--1-Carboxyvinyl-3-phosphoshikimate  (cytosol)
   Genes: pfac:PFJ30894_00974

12. Chorismate Synthase, EC 4.2.3.5
   5-O--1-Carboxyvinyl-3-phosphoshikimate -> Chorismate + Phosphate  (cytosol)
   Genes: pfac:PFJ30894_00975 or brv:CFK39_00005

13. ANS, EC 4.1.3.27
   L-Glutamine + Chorismate -> Pyruvate + L-Glutamate + H+ + Anthranilate  (cytosol)
   Genes: pfac:PFJ30894_02031 or ctx:Clo1313_1345

14. ANPRT, EC 2.4.2.18
   Anthranilate + PRPP -> N-5-phosphoribosyl-anthranilate + PPi + H+  (cytosol)
   Genes: bpb:bpr_I0012

15. Pra Isomerase, EC 5.3.1.24
   N-5-phosphoribosyl-anthranilate <-> 1-(2-carboxyphenylamino)-1-deoxyribulose 5-phosphate  (cytosol)
   Genes: pfac:PFJ30894_02027

16. 1-(2-Carboxyphenylamino)-1-deoxy-D-ribulose-5-phosphate, EC 4.1.1.48
   1-(2-carboxyphenylamino)-1-deoxyribulose 5-phosphate + H+ -> Indoleglycerol phosphate + H2O + CO2  (cytosol)
   Genes: pfac:PFJ30894_02028

17. (1S,2R)-1-C-(Indol-3-Yl)Glycerol 3-Phosphate D-Glyceraldehyde-3-Phosphate-Lyase, EC 4.1.2.8, 4.2.1.20
   Indoleglycerol phosphate <-> indol + Glyceraldehyde3-phosphate  (cytosol)
   Genes: pfac:PFJ30894_02025 or pfac:PFJ30894_02026

18. L-Serine hydro-lyase (adding indoleglycerol-phosphate), EC 4.2.1.122, 4.2.1.20
   L-Serine + indol -> L-Tryptophan + H2O  (cytosol)
   Genes: pfac:PFJ30894_02025 or pfac:PFJ30894_02026

19. Chorismate Pyruvate-Lyase (Amino-Accepting; Anthranilate-Forming), EC 4.1.3.27
   NH3 + Chorismate -> H2O + Pyruvate + H+ + Anthranilate  (cytosol)
   Genes: pfac:PFJ30894_02031 or ctx:Clo1313_1345

20. Chorismate Mutase, EC 5.4.99.5
   Chorismate -> Prephenate  (cytosol)
   Genes: pfac:PFJ30894_01647 or pfac:PFJ30894_00976

Genes: dov:DSCO28_33870, pfac:PFJ30894_02028, ful:C4N20_13790, spt:SPA1000, ncb:C0V82_24565, ipo:Ilyop_1568, bbay:A4V04_08065, pfac:PFJ30894_02033, pfac:PFJ30894_00976, meg:DKB62_04185, pfac:PFJ30894_00971, pfac:PFJ30894_01839, mdv:C5Q96_00430, bpb:bpr_I0012, pfac:PFJ30894_00975, brv:CFK39_00005, pfac:PFJ30894_02031, ctx:Clo1313_1345, pfac:PFJ30894_01647, pfac:PFJ30894_00979, pfac:PFJ30894_02025, pfac:PFJ30894_02026, pfac:PFJ30894_00972, pfac:PFJ30894_00977, ptp:RCA23_c30470, pfac:PFJ30894_00973, pfac:PFJ30894_00974, pfac:PFJ30894_02027, pfac:PFJ30894_00978